One subsystem of AGORA2 Campylobacter jejuni RM1221, a genome-scale metabolic model of Campylobacter jejuni RM1221, version 2.01: 18 reactions and 19 genes.

- Ethanol + NAD+ ⇌ Acetaldehyde + H+ + NADH in the cytosol. alcohol dehydrogenase (ethanol) (EC 1.1.1.1, 1.1.1.71), encoded by (CJE_RS08530 or WP_002841626.1) or (CJE_RS08530 or WP_002841626.1). Rhea 25293; KEGG R00754; MetaNetX MNXR95725.
- Acetaldehyde + H2O + NAD+ → Acetate + 2 H+ + NADH in the cytosol. Aldehyde Dehydrogenase (Acetaldehyde, NAD) (EC 1.2.1.3, 1.2.1.5), encoded by WP_002823713.1. Rhea 25297; KEGG R00710; MetaNetX MNXR95749.
- Acetate + ATP + CoA → Acetyl-CoA + AMP + Diphosphate in the cytosol. Acetyl Coenzyme A Synthetase (EC 6.2.1.1), encoded by WP_002867878.1 or CJE_RS08470. Rhea 23179; KEGG R00235; MetaNetX MNXR95413.
- D-Glycerate 2-phosphate ⇌ H2O + Phosphoenolpyruvate in the cytosol. Enolase (EC 4.2.1.11), encoded by 195099.5.1862_3.peg. Rhea 10167; KEGG R00658; MetaNetX MNXR97932.
- ADP + H+ + Phosphoenolpyruvate → ATP + Pyruvate in the cytosol. Pyruvate Kinase (EC 2.7.1.40), encoded by 195099.5.440_36.peg. Rhea 18160; KEGG R00200; MetaNetX MNXR103371.
- L-lactate + NAD+ ⇌ H+ + NADH + Pyruvate in the cytosol. L-Lactate Dehydrogenase (EC 1.1.1.27), encoded by (CJE_RS06495 or WP_011049893.1) or (CJE_RS06495 or WP_011049893.1). Rhea 23447; KEGG R00703; MetaNetX MNXR101040.
- D-Fructose 1,6-bisphosphate ⇌ Dihydroxyacetone phosphate + Glyceraldehyde 3-phosphate in the cytosol. Fructose-Bisphosphate Aldolase (EC 4.1.2.13), encoded by 195099.5.699_5.peg. Rhea 14732; KEGG R01068; MetaNetX MNXR99459.
- Dihydroxyacetone phosphate ⇌ Glyceraldehyde 3-phosphate in the cytosol. Triose-Phosphate Isomerase (EC 5.3.1.1), encoded by 195099.5.1600_45.peg. KEGG R01015; MetaNetX MNXR104918.
- Glyceraldehyde 3-phosphate + NAD+ + phosphate ⇌ 3-Phospho-D-glyceroyl phosphate + H+ + NADH in the cytosol. Glyceraldehyde-3-Phosphate Dehydrogenase (EC 1.2.1.12, 1.2.1.59), encoded by CJE_RS07895. Rhea 10303; KEGG R01061; MetaNetX MNXR100040.
- 3-Phospho-D-glyceroyl phosphate ⇌ 2,3-bisphosphonato-D-glycerate(5-) + H+ in the cytosol. Diphosphoglyceromutase (EC 5.4.2.4), encoded by CJE_RS07915. MetaNetX MNXR97765.
- 3-Phospho-D-glycerate + ATP ⇌ 3-Phospho-D-glyceroyl phosphate + ADP in the cytosol. Phosphoglycerate Kinase (EC 2.7.2.3), encoded by 195099.5.1601_30.peg. Rhea 14804; KEGG R01512; MetaNetX MNXR102538.
- D-Fructose 1,6-bisphosphate + H2O → D-Fructose 6-phosphate + phosphate in the cytosol. Fructose-Bisphosphatase (EC 3.1.3.11), encoded by 195099.5.940_8.peg. MetaNetX MNXR99465.
- beta-D-glucose 6-phosphate ⇌ D-Fructose 6-phosphate in the cytosol. beta-D-Glucose 6-phosphate ketol-isomerase (EC 5.3.1.9), encoded by CJE_RS08460 or WP_002860682.1. MetaNetX MNXR82946.
- D-Glucose 6-phosphate ⇌ D-Fructose 6-phosphate in the cytosol. Glucose-6-Phosphate Isomerase (EC 5.3.1.9), encoded by 195099.5.1717_27.peg. MetaNetX MNXR102535.
- D-Glycerate 2-phosphate ⇌ 3-Phospho-D-glycerate in the cytosol. Phosphoglycerate Mutase (EC 5.4.2.1, 5.4.2.11, 5.4.2.12), encoded by 195099.5.481_34.peg. Rhea 15904; KEGG R01518; MetaNetX MNXR102547.
- D-Glucose 1-phosphate ⇌ D-Glucose 6-phosphate in the cytosol. Phosphoglucomutase (EC 5.4.2.2, 5.4.2.5, 5.4.2.8), encoded by CJE_RS07915. KEGG R08639; MetaNetX MNXR102548.
- D-Glucose 6-phosphate ⇌ beta-D-glucose 6-phosphate in the cytosol. alpha-D-Glucose 6-phosphate ketol-isomerase (EC 5.3.1.9), encoded by CJE_RS08460 or WP_002860682.1. MetaNetX MNXR69084.
- D-Glyceraldehyde + H2O + NAD+ ⇌ D-glycerate + 2 H+ + NADH in the cytosol. D-Glyceraldehyde:NAD+ Oxidoreductase Ec:1.2.1.3, encoded by WP_002823713.1. MetaNetX MNXR2740.

Subsystem: Glycolysis/gluconeogenesis